# Cardiolipin Biosynthesis CL(i-12:0/i-14:0/23:0/a-25:0) (SMP0390117)

Organism: Homo sapiens
Category: Metabolite Pathway / Metabolic

## Description
Cardiolipin (CL) is an important component of the inner mitochondrial membrane where it constitutes about 20% of the total lipid composition. It is essential for the optimal function of numerous enzymes that are involved in mitochondrial energy metabolism (Wikipedia). Cardiolipin biosynthesis occurs mainly in the mitochondria, but there also exists an alternative synthesis route for CDP-diacylglycerol that takes place in the endoplasmic reticulum. This second route may supplement this pathway. All membrane-localized enzymes are coloured dark green in the image. First, dihydroxyacetone phosphate (or glycerone phosphate) from glycolysis is used by the cytosolic enzyme glycerol-3-phosphate dehydrogenase [NAD(+)] to synthesize sn-glycerol 3-phosphate. Second, the mitochondrial outer membrane enzyme glycerol-3-phosphate acyltransferase esterifies an acyl-group to the sn-1 position of sn-glycerol 3-phosphate to form 1-acyl-sn-glycerol 3-phosphate (lysophosphatidic acid or LPA). Third, the enzyme 1-acyl-sn-glycerol-3-phosphate acyltransferase converts LPA into phosphatidic acid (PA or 1,2-diacyl-sn-glycerol 3-phosphate) by esterifying an acyl-group to the sn-2 position of the glycerol backbone. PA is then transferred to the inner mitochondrial membrane to continue cardiolipin synthesis. Fourth, magnesium-dependent phosphatidate cytidylyltransferase catalyzes the conversion of PA into CDP-diacylglycerol. Fifth, CDP-diacylglycerol--glycerol-3-phosphate 3-phosphatidyltransferase synthesizes phosphatidylglycerophosphate (PGP). Sixth, phosphatidylglycerophosphatase and protein-tyrosine phosphatase dephosphorylates PGP to form phosphatidylglycerol (PG). Last, cardiolipin synthase catalyzes the synthesis of cardiolipin by transferring a phosphatidyl group from a second CDP-diacylglycerol to PG. It requires a divalent metal cation cofactor.

## References
PMID 16678169, PMID 21173190, PMID 22409430, PMID 18238778, PMID 16460752, PMID 24549054, PMID 7772607, PMID 14702039, PMID 17974005